Valine, leucine and isoleucine biosynthesis in Yersinia pestis A1122
Subsystem of Path2Models BMID000000140738, a genome-scale metabolic model of Yersinia pestis A1122. It holds 24 reactions and 17 genes.
The model assigns no subsystems; reactions are grouped by the KEGG pathway of their KEGG reaction, so a group may be only a fragment of its pathway. Arrows are two-way because the pipeline did not curate directions.

reaction | equation | compartment | EC | gene rule | PMID
R03898 | H2O + citraconate(2-) <-> D-erythro-3-methylmalate(2-) | intracellular | 4.2.1.35 | A1122_02420 or A1122_02425 | -
(2R,3S)-3-methylmalate:NAD+ oxidoreductase | NADH(2-) + CO(2) + 2-oxobutanoate <-> D-erythro-3-methylmalate(2-) + NAD(+) | intracellular | 1.1.1.85, 1.1.1.n5 | A1122_02415 | -
3-Isopropylmalate:NAD+ oxidoreductase | H(+) + NADH(2-) + (2S)-2-isopropyl-3-oxosuccinate(2-) <-> NAD(+) + (2R,3S)-3-isopropylmalate(2-) | intracellular | 1.1.1.85 | A1122_02415 | -
3-Isopropylmalate hydro-lyase | (2R,3S)-3-isopropylmalate(2-) <-> 2-isopropylmaleate(2-) + H2O | intracellular | 4.2.1.33 | A1122_02420 or A1122_02425 | -
2-Isopropylmalate hydro-lyase | (2S)-2-isopropylmalate(2-) <-> 2-isopropylmaleate(2-) + H2O | intracellular | 4.2.1.33 | A1122_02420 or A1122_02425 | -
L-leucine:NAD+ oxidoreductase (deaminating) | H(+) + NADH(2-) + NH4(+) + 4-methyl-2-oxopentanoate <-> L-leucine zwitterion + H2O + NAD(+) | intracellular | 1.4.1.9 | A1122_06320 | -
L-Leucine:2-oxoglutarate aminotransferase | 4-methyl-2-oxopentanoate + L-glutamate <-> L-leucine zwitterion + 2-oxoglutarate | intracellular | 2.6.1.42, 2.6.1.6, 2.6.1.67 | A1122_06320 | -
L-Valine:2-oxoglutarate aminotransferase | 3-methyl-2-oxobutanoate + L-glutamate <-> L-valine zwitterion + 2-oxoglutarate | intracellular | 2.6.1.42, 2.6.1.6 | A1122_06320 or A1122_05410 or A1122_13325 | -
L-Isoleucine:2-oxoglutarate aminotransferase | 2-oxoglutarate + L-isoleucine zwitterion <-> (S)-3-methyl-2-oxovalerate + L-glutamate | intracellular | 2.6.1.42, 2.6.1.67 | A1122_06320 | -
(R)-2,3-Dihydroxy-3-methylpentanoate hydro-lyase | H2O + (S)-3-methyl-2-oxovalerate <-> (2R,3R)-2,3-dihydroxy-3-methylpentanoate | intracellular | 4.2.1.9 | A1122_06325 | -
(R)-2,3-Dihydroxy-3-methylpentanoate:NADP+ oxidoreductase (isomerizing) | H(+) + (R)-3-hydroxy-3-methyl-2-oxopentanoate + NADPH <-> (2R,3R)-2,3-dihydroxy-3-methylpentanoate + NADP(+) | intracellular | 1.1.1.86 | A1122_06370 | -
(R)-2,3-Dihydroxy-3-methylbutanoate:NADP+ oxidoreductase (isomerizing) | H(+) + 3-hydroxy-3-methyl-2-oxobutanoate + NADPH <-> NADP(+) + 2,3-dihydroxy-3-methylbutanoate | intracellular | 1.1.1.86 | A1122_06370 | -
2,3-Dihydroxy-3-methylbutanoate hydro-lyase | 2,3-dihydroxy-3-methylbutanoate <-> H2O + 3-methyl-2-oxobutanoate | intracellular | 4.2.1.9 | A1122_06325 | -
acetyl-CoA:3-methyl-2-oxobutanoate C-acetyltransferase (thioester-hydrolysing, carboxymethyl-forming) | H2O + acetyl-CoA(4-) + 3-methyl-2-oxobutanoate <-> H(+) + CoA + (2S)-2-isopropylmalate(2-) | intracellular | 2.3.3.13, 4.1.3.12 | A1122_02410 | -
L-Valine:pyruvate aminotransferase | 3-methyl-2-oxobutanoate + L-alanine zwitterion <-> L-valine zwitterion + pyruvate | intracellular | 2.6.1.66 | A1122_05410 or A1122_13325 or A1122_06320 | -
pyruvate:2-oxobutanoate acetaldehydetransferase (decarboxylating) | H(+) + 2-oxobutanoate + pyruvate <-> (S)-2-hydroxy-2-ethyl-3-oxobutanoate + CO(2) | intracellular | 2.2.1.6, 4.1.3.18 | A1122_02375 or A1122_02380 or A1122_06310 or A1122_06315 or A1122_14670 or A1122_14675 | -
(S)-2-Aceto-2-hydroxybutanoate:NADP+ oxidoreductase (isomerizing) | (S)-2-hydroxy-2-ethyl-3-oxobutanoate <-> (R)-3-hydroxy-3-methyl-2-oxopentanoate | intracellular | 1.1.1.86, 5.4.99.3 | A1122_06370 | -
pyruvate:pyruvate acetaldehydetransferase (decarboxylating) | H(+) + 2 pyruvate <-> CO(2) + 2-acetyllactate | intracellular | 2.2.1.6, 4.1.3.18 | A1122_02375 or A1122_02380 or A1122_06310 or A1122_06315 or A1122_14670 or A1122_14675 | -
2-Acetolactate methylmutase | 3-hydroxy-3-methyl-2-oxobutanoate <-> 2-acetyllactate | intracellular | 1.1.1.86, 5.4.99.3 | A1122_06370 | -
R01652 | H(+) + (2S)-2-isopropyl-3-oxosuccinate(2-) <-> CO(2) + 4-methyl-2-oxopentanoate | intracellular | 1.1.1.85 | A1122_02415 | -
L-Valine:NAD+ oxidoreductase(deaminating) | H(+) + NADH(2-) + NH4(+) + 3-methyl-2-oxobutanoate <-> L-valine zwitterion + H2O + NAD(+) | intracellular | 1.4.1.23, 1.4.1.9 | A1122_05410 or A1122_06320 or A1122_13325 | -
L-Isoleucine:NAD+ oxidoreductase(deaminating) | H2O + L-isoleucine zwitterion + NAD(+) <-> H(+) + NADH(2-) + NH4(+) + (S)-3-methyl-2-oxovalerate | intracellular | 1.4.1.9 | A1122_06320 | -
L-threonine ammonia-lyase (2-oxobutanoate-forming) | NH4(+) + 2-oxobutanoate <-> L-threonine zwitterion | intracellular | 4.3.1.19 | A1122_05375 or A1122_06330 | -
(R)-2-Methylmalate hydro-lyase | H2O + citraconate(2-) <-> D-citramalate(2-) | intracellular | 4.2.1.35 | A1122_02420 or A1122_02425 | -